Cardiolipin Biosynthesis CL(18:1(9Z)/20:5(5Z,8Z,11Z,14Z,17Z)/22:6(4Z,7Z,10Z,13Z,16Z,19Z)/16:1(9Z)) (SMP0215899, PW217592)

Organism: Homo sapiens
Category: Metabolite Pathway / Metabolic

Summary:
Cardiolipin (CL) is an important component of the inner mitochondrial membrane where it constitutes about 20% of the total lipid composition. It is essential for the optimal function of numerous enzymes that are involved in mitochondrial energy metabolism (Wikipedia). Cardiolipin biosynthesis occurs mainly in the mitochondria, but there also exists an alternative synthesis route for CDP-diacylglycerol that takes place in the endoplasmic reticulum. This second route may supplement this pathway. All membrane-localized enzymes are coloured dark green in the image. First, dihydroxyacetone phosphate (or glycerone phosphate) from glycolysis is used by the cytosolic enzyme glycerol-3-phosphate dehydrogenase [NAD(+)] to synthesize sn-glycerol 3-phosphate. Second, the mitochondrial outer membrane enzyme glycerol-3-phosphate acyltransferase esterifies an acyl-group to the sn-1 position of sn-glycerol 3-phosphate to form 1-acyl-sn-glycerol 3-phosphate (lysophosphatidic acid or LPA). Third, the enzyme 1-acyl-sn-glycerol-3-phosphate acyltransferase converts LPA into phosphatidic acid (PA or 1,2-diacyl-sn-glycerol 3-phosphate) by esterifying an acyl-group to the sn-2 position of the glycerol backbone. PA is then transferred to the inner mitochondrial membrane to continue cardiolipin synthesis. Fourth, magnesium-dependent phosphatidate cytidylyltransferase catalyzes the conversion of PA into CDP-diacylglycerol. Fifth, CDP-diacylglycerol--glycerol-3-phosphate 3-phosphatidyltransferase synthesizes phosphatidylglycerophosphate (PGP). Sixth, phosphatidylglycerophosphatase and protein-tyrosine phosphatase dephosphorylates PGP to form phosphatidylglycerol (PG). Last, cardiolipin synthase catalyzes the synthesis of cardiolipin by transferring a phosphatidyl group from a second CDP-diacylglycerol to PG. It requires a divalent metal cation cofactor.

Reactions among these elements:
1. Dihydroxyacetone phosphate + NADH => Glycerol 3-phosphate + NAD; enzyme: Glycerol-3-phosphate dehydrogenase [NAD(+)], cytoplasmic (GPD1)
2. CDP-DG(18:1(9Z)/20:5(5Z,8Z,11Z,14Z,17Z)) + Glycerol 3-phosphate => PGP(18:1(9Z)/20:5(5Z,8Z,11Z,14Z,17Z)) + Cytidine monophosphate; enzyme: CDP-diacylglycerol--glycerol-3-phosphate 3-phosphatidyltransferase, mitochondrial
3. Oleoyl-CoA + Glycerol 3-phosphate => Coenzyme A + LysoPA(18:1(9Z)/0:0); enzyme: Glycerol-3-phosphate acyltransferase (GPAM), glycerol-3-phosphate acyltransferase
4. LysoPA(18:1(9Z)/0:0) + Eicosapentaenoyl-CoA => Coenzyme A + PA(18:1(9Z)/20:5(5Z,8Z,11Z,14Z,17Z)); enzyme: 1-Acyl-sn-glycerol-3-phosphate acyltransferase epsilon

Proteins:
Glycerol-3-phosphate dehydrogenase [NAD(+)], cytoplasmic (GPD1, P21695); 1-Acyl-sn-glycerol-3-phosphate acyltransferase epsilon (AGPAT5, Q9NUQ2); Phosphatidate cytidylyltransferase 2 (CDS2, O95674); CDP-diacylglycerol--glycerol-3-phosphate 3-phosphatidyltransferase, mitochondrial (PGS1, Q32NB8); Phosphatidylglycerophosphatase and protein-tyrosine phosphatase 1 (PTPMT1, Q8WUK0); Cardiolipin synthase (CRLS1, Q9UJA2); Glycerol-3-phosphate acyltransferase

Genes in the diagram:
GPAM

Metabolites:
CDP-DG(18:1(9Z)/20:5(5Z,8Z,11Z,14Z,17Z)); CDP-DG(22:6(4Z,7Z,10Z,13Z,16Z,19Z)/16:1(9Z)); Coenzyme A; Cytidine monophosphate; Cytidine triphosphate; Dihydroxyacetone phosphate; Eicosapentaenoyl-CoA; Glycerol 3-phosphate; Hydrogen Ion; LysoPA(18:1(9Z)/0:0); NAD; NADH; Oleoyl-CoA; PA(18:1(9Z)/20:5(5Z,8Z,11Z,14Z,17Z)); PG(16:0/16:0); PGP(18:1(9Z)/20:5(5Z,8Z,11Z,14Z,17Z)); Phosphate; Pyrophosphate; Water

References:
PMID 16678169, PMID 21173190, PMID 22409430, PMID 18238778, PMID 16460752, PMID 24549054, PMID 7772607, PMID 14702039, PMID 17974005